SRR9220233.asm1 (Gibbons-Lab/2021_microbiome_course_data): Pentose phosphate pathway
Organism: an organism or community that the file does not name
14 reactions and 14 genes.
The model file names no subsystems; reactions are grouped by the subsystem or pathway that their identifiers have in BiGG, VMH, KEGG or MetaCyc, so a group may be only a fragment of its pathway.

- Sedoheptulose 1,7-bisphosphate ⇌ Dihydroxyacetone phosphate + D-Erythrose 4-phosphate in the cytosol. Sedoheptulose 1,7-bisphosphate D-glyceraldehyde-3-phosphate-lyase (EC 4.1.2.13), encoded by k141_20_455. Rhea 30167, 30168; KEGG R01829; MetaNetX MNXR99461.
- Glyceraldehyde 3-phosphate + Sedoheptulose 7-phosphate ⇌ D-Erythrose 4-phosphate + D-Fructose 6-phosphate in the cytosol. Transaldolase (EC 2.2.1.2), encoded by k141_12_413. Rhea 17053, 17054; KEGG R01827; MetaNetX MNXR104715.
- D-Erythrose 4-phosphate + D-Xylulose 5-phosphate ⇌ D-Fructose 6-phosphate + Glyceraldehyde 3-phosphate in the cytosol. Transketolase (EC 2.2.1.1), encoded by k141_12_414. Rhea 27626, 27627; KEGG R01830; MetaNetX MNXR104869.
- Alpha-D-Ribose 5-phosphate + D-Xylulose 5-phosphate ⇌ Glyceraldehyde 3-phosphate + Sedoheptulose 7-phosphate in the cytosol. Transketolase (EC 2.2.1.1), encoded by k141_12_414. MetaNetX MNXR104868.
- D-Glucose 6-phosphate + Nicotinamide adenine dinucleotide phosphate ⇌ 6-phospho-D-glucono-1,5-lactone + H+ + Nicotinamide adenine dinucleotide phosphate - reduced in the cytosol. Glucose 6-phosphate dehydrogenase (EC 1.1.1.363, 1.1.1.49), encoded by k141_12_190. Rhea 15841, 15842; KEGG R00835; MetaNetX MNXR99907.
- 6-phospho-D-glucono-1,5-lactone + H2O → 6-Phospho-D-gluconate + H+ in the cytosol. 6-phosphogluconolactonase (EC 3.1.1.31), encoded by k141_12_192 or k141_7_28. Rhea 12556, 12557; KEGG R02035; MetaNetX MNXR102539.
- 6-Phospho-D-gluconate → 2-Dehydro-3-deoxy-D-gluconate 6-phosphate + H2O in the cytosol. 6-phosphogluconate dehydratase (EC 4.2.1.12), encoded by k141_12_84 or k141_18_48. Rhea 17277, 17278; KEGG R02036; MetaNetX MNXR97898.
- 2-Dehydro-3-deoxy-D-gluconate 6-phosphate → Glyceraldehyde 3-phosphate + Pyruvate in the cytosol. 2-dehydro-3-deoxy-phosphogluconate aldolase (EC 4.1.2.14, 4.1.2.55), no gene assigned. Rhea 17089, 17090; KEGG R05605; MetaNetX MNXR97897.
- 6-Phospho-D-gluconate + Nicotinamide adenine dinucleotide phosphate → CO2 + Nicotinamide adenine dinucleotide phosphate - reduced + D-Ribulose 5-phosphate in the cytosol. Phosphogluconate dehydrogenase (EC 1.1.1.351, 1.1.1.44), encoded by k141_12_187 or k141_20_299. Rhea 10116, 10117; KEGG R01528; MetaNetX MNXR100389.
- D-Ribulose 5-phosphate ⇌ D-Xylulose 5-phosphate in the cytosol. Ribulose 5-phosphate 3-epimerase (EC 5.1.3.1), encoded by k141_12_456. Rhea 13677, 13678; KEGG R01529; MetaNetX MNXR104083.
- Phosphate + D-Xylulose 5-phosphate → Acetyl phosphate + Glyceraldehyde 3-phosphate + H2O in the cytosol. Phosphoketolase (xylulose-5-phosphate utilizing), encoded by k141_12_250.
- Alpha-D-Ribose 5-phosphate ⇌ D-Ribulose 5-phosphate in the cytosol. Ribose-5-phosphate isomerase (EC 5.3.1.6), encoded by k141_20_131. MetaNetX MNXR104084.
- D-Glucose 6-phosphate ⇌ Beta D glucose 6 phosphate in the cytosol. Glucose 6 phosphate isomerase (EC 5.1.3.15, 5.3.1.9), encoded by k141_20_263. MetaNetX MNXR99909.
- Beta D glucose 6 phosphate + Nicotinamide adenine dinucleotide phosphate → 6-phospho-D-glucono-1,5-lactone + H+ + Nicotinamide adenine dinucleotide phosphate - reduced in the cytosol. Beta-D-Glucose-6-phosphate NADP+ 1-oxoreductase (EC 1.1.1.363, 1.1.1.49), encoded by k141_12_190. KEGG R02736; MetaNetX MNXR99903.

Genes: k141_12_84, k141_18_48, k141_20_455, k141_12_190, k141_20_263, k141_12_187, k141_20_299, k141_12_192, k141_7_28, k141_12_250, k141_12_456, k141_20_131, k141_12_413, k141_12_414